KBase model GCF_000294515.1: Streptomycin biosynthesis
Organism: Nocardiopsis alba ATCC BAA-2165
6 reactions and 8 genes.
The model file names no subsystems; reactions are grouped by the subsystem or pathway that their identifiers have in BiGG, VMH, KEGG or MetaCyc, so a group may be only a fragment of its pathway.

reaction | equation | compartment | EC | gene rule | PMID
rxn01675_c0: dTTP:alpha-D-glucose-1-phosphate thymidylyltransferase | Glucose-1-phosphate + TTP ⇌ PPi + dTDPglucose | cytosol | 2.7.7.24 | B005_RS06590 | -
rxn01997_c0: dTDPglucose 4,6-hydro-lyase | dTDPglucose → H2O + dTDP-4-oxo-6-deoxy-D-glucose | cytosol | 4.2.1.46 | B005_RS06550 and B005_RS06585 and B005_RS07920 | -
rxn02000_c0: dTDP-4-dehydro-6-deoxy-D-glucose 3,5-epimerase | dTDP-4-oxo-6-deoxy-D-glucose ⇌ dTDP-4-oxo-L-rhamnose | cytosol | 5.1.3.13 | B005_RS06620 | -
rxn02003_c0: dTDP-6-deoxy-L-mannose:NADP+ 4-oxidoreductase | NADPH + H+ + dTDP-4-oxo-L-rhamnose → NADP + dTDP-rhamnose | cytosol | 1.1.1.133 | - | -
rxn00883_c0: 1D-myo-Inositol 3-phosphate phosphohydrolase | H2O + Inositol 3-phosphate → Phosphate + L-Inositol | cytosol | 3.1.3.25 | B005_RS24815 and B005_RS24440 | -
rxn00879_c0: myo-Inositol:NAD+ 2-oxidoreductase | NAD + L-Inositol ⇌ NADH + H+ + 2-Inosose | cytosol | 1.1.1.18 | B005_RS05530 | -